One subsystem of AGORA2 Helicobacter pylori NQ4053, a genome-scale metabolic model of Helicobacter pylori NQ4053, version 2.01: 3 reactions and 3 genes.
Reactions are grouped by the subsystem they have in other AGORA2 strains.

1. CMP-N-acetylneuraminate:alpha-N-acetylneuraminyl-2,3-beta-D-galactoside alpha-2,8-N-acetylneuraminyltransferase
   CMP-N-acetyl-beta-neuraminate(2-) + alpha-N-acetylneuraminosyl-(2->3)-beta-D-galactosyl-(1->4)-beta-D-glucosylceramide(1-) <-> CMP + GD3 + H+  (cytoplasm)
   Genes: AYS37_RS04195

2. CMP-N-acetylneuraminate:alpha-N-acetylneuraminyl-2,3-beta-D-galactoside alpha-2,8-N-acetylneuraminyltransferase
   alpha-N-Acetylneuraminyl-2,3-beta-D-galactosyl-R + CMP-N-acetyl-beta-neuraminate(2-) <-> alpha-N-Acetylneuraminyl-2,8-alpha-N-acetylneuraminyl-2,3-beta-D- galactosyl-R + CMP + H+  (cytoplasm)
   Genes: AYS37_RS04195

3. UDP-alpha-D-galactose:D-galactosyl-(1->4)-beta-D-glucosyl-R 3-beta-galactosyltransferase
   D-Galactosyl-1,4-beta-D-glucosyl-R + UDP-D-galactose(2-) <-> D-Galactosyl-1,3-beta-D-galactosyl-1,4-beta-D-glucosyl-R + H+ + UDP  (cytoplasm)
   Genes: AYS37_RS03890 or WP_001142172.1

Subsystem: N-glycan degradation